Pathway: Cysteine and methionine metabolism - Streptomyces sp. Go-475
KEGG pathway stpg00270
Organism: Streptomyces sp. Go-475 (Prokaryotes > Bacteria > Actinomycetota > Streptomyces)
Projected from a reference pathway through KEGG orthologs, so not all of it need apply to this organism.
Only part of this genome's gene assignments is listed here.
Class: Metabolism > Amino acid metabolism

[Methionine biosynthesis, aspartate => homoserine => methionine (module M00017, partly present)]
Step 1: L-Aspartate => 4-Phospho-L-aspartate. ATP + L-Aspartate <=> ADP + 4-Phospho-L-aspartate (R00480, EC 2.7.2.4). Catalysed by aspartate kinase: ask (C1703_21550).
Step 2: 4-Phospho-L-aspartate => L-Aspartate 4-semialdehyde. L-Aspartate 4-semialdehyde + Orthophosphate + NADP+ <=> 4-Phospho-L-aspartate + NADPH + H+ (R02291, EC 1.2.1.11). Catalysed by aspartate-semialdehyde dehydrogenase: asd1 (C1703_13065), asd2 (C1703_21555).
Step 3: L-Aspartate 4-semialdehyde <=> L-Homoserine. Reaction R01773 or R01775.
Step 4: L-Homoserine <=> O-Succinyl-L-homoserine. Reaction R01777.
Step 5: O-Succinyl-L-homoserine => L-Cystathionine. O-Succinyl-L-homoserine + L-Cysteine <=> L-Cystathionine + Succinate (R03260, EC 2.5.1.48). Catalysed by cystathionine gamma-synthase: metB2 (C1703_24760).
Step 6: From the product of step 3: L-Homoserine => O-Phospho-L-homoserine. ATP + L-Homoserine <=> ADP + O-Phospho-L-homoserine (R01771, EC 2.7.1.39). Catalysed by homoserine kinase: thrB (C1703_26880).
Step 7: O-Phospho-L-homoserine => L-Cystathionine. Reaction R13363.
Step 8: L-Cystathionine => L-Homocysteine. L-Cystathionine + H2O <=> L-Homocysteine + Ammonia + Pyruvate (R01286, EC 4.4.1.13). Catalysed by cysteine-S-conjugate beta-lyase: patB (C1703_37500).
Step 9: L-Homocysteine => L-Methionine. Reaction R00946 or R04405.

[Methionine degradation (module M00035, partly present)]
Step 1: L-Methionine => S-Adenosyl-L-methionine. Orthophosphate + Diphosphate + S-Adenosyl-L-methionine <=> ATP + L-Methionine + H2O (R00177, EC 2.5.1.6). Catalysed by S-adenosylmethionine synthetase: metK1 (C1703_05950), metK2 (C1703_32285).
Step 2: S-Adenosyl-L-methionine => S-Adenosyl-L-homocysteine. Reaction R04858.
Step 3: S-Adenosyl-L-homocysteine => L-Homocysteine. S-Adenosyl-L-homocysteine + H2O <=> Adenosine + L-Homocysteine (R00192, EC 3.13.2.1). Catalysed by adenosylhomocysteinase: ahcY (C1703_15305).
Step 4: L-Serine + L-Homocysteine => L-Cystathionine. L-Serine + L-Homocysteine <=> L-Cystathionine + H2O (R01290, EC 4.2.1.22). Catalysed by cystathionine beta-synthase: cbs (C1703_15605), cysK2 (C1703_30685).

[Further reactions]
S-Methyl-5-thio-D-ribose 1-phosphate <=> S-Methyl-5-thio-D-ribulose 1-phosphate (R04420, EC 5.3.1.23). Catalysed by methylthioribose-1-phosphate isomerase: mtnA (C1703_15245).
O-Acetyl-L-serine + Hydrogen sulfide => L-Cysteine. O-Acetyl-L-serine + Hydrogen sulfide <=> L-Cysteine + Acetate (R00897, EC 2.5.1.47). Catalysed by cysteine synthase: sbnA1 (C1703_02760).
5'-Methylthioadenosine => 5'-S-Methyl-5'-thioinosine. 5'-Methylthioadenosine + H2O <=> 5'-S-Methyl-5'-thioinosine + Ammonia (R09660, EC 3.5.4.31). Catalysed by 5-methylthioadenosine/S-adenosylhomocysteine deaminase: mtaD1 (C1703_09055).
L-Homocysteine => L-Methionine. S-Methyl-L-methionine + L-Homocysteine <=> 2 L-Methionine (R11063, EC 2.1.1.10). Catalysed by homocysteine S-methyltransferase: mmuM (C1703_31285).
S-Inosyl-L-homocysteine => S-Adenosyl-L-homocysteine. S-Adenosyl-L-homocysteine + H2O <=> S-Inosyl-L-homocysteine + Ammonia (R00193, EC 3.5.4.28). Catalysed by 5-methylthioadenosine/S-adenosylhomocysteine deaminase: mtaD1.
O-Acetyl-L-homoserine => L-Homocysteine. O-Acetyl-L-homoserine + Thiosulfate + Thioredoxin + H+ <=> L-Homocysteine + Sulfite + Thioredoxin disulfide + Acetate (R02026). Catalysed by cystathionine gamma-synthase: metB2.
O-Acetyl-L-homoserine => L-Cystathionine. O-Acetyl-L-homoserine + L-Cysteine <=> L-Cystathionine + Acetate (R03217, EC 2.5.1.48). Catalysed by cystathionine gamma-synthase: metB2.
O-Succinyl-L-homoserine => 2-Oxobutanoate. O-Succinyl-L-homoserine + H2O <=> 2-Oxobutanoate + Succinate + Ammonia (R00999, EC 2.5.1.48). Catalysed by cystathionine gamma-synthase: metB2.
(S)-2-Aminobutanoate => gamma-L-Glutamyl-L-2-aminobutyrate. ATP + L-Glutamate + (S)-2-Aminobutanoate <=> ADP + Orthophosphate + gamma-L-Glutamyl-L-2-aminobutyrate (R10993, EC 6.3.2.2). Catalysed by glutamate---cysteine ligase: gshA (C1703_35375).
O-Succinyl-L-homoserine => L-Homocysteine. O-Succinyl-L-homoserine + Hydrogen sulfide <=> L-Homocysteine + Succinate (R01288, EC 2.5.1.48). Catalysed by cystathionine gamma-synthase: metB2.
L-Cysteine <=> Pyruvate. L-Cysteine + H2O <=> Hydrogen sulfide + Pyruvate + Ammonia (R00782, EC 4.4.1.13). Catalysed by cysteine-S-conjugate beta-lyase: patB.
L-Cystine => Thiocysteine. L-Cystine + H2O <=> Pyruvate + Ammonia + Thiocysteine (R02408, EC 4.4.1.13). Catalysed by cysteine-S-conjugate beta-lyase: patB.
O-Phospho-L-serine <=> 3-Phosphonooxypyruvate. O-Phospho-L-serine + 2-Oxoglutarate <=> 3-Phosphonooxypyruvate + L-Glutamate (R04173, EC 2.6.1.52). Catalysed by phosphoserine aminotransferase: serC (C1703_17110).
O-Phospho-L-serine => L-Cysteine. O-Phospho-L-serine + Hydrogen sulfide <=> L-Cysteine + Orthophosphate (R07274, EC 2.5.1.47). Catalysed by cysteine synthase: sbnA1.
1-Aminocyclopropane-1-carboxylate => 2-Oxobutanoate. 1-Aminocyclopropane-1-carboxylate + H2O <=> 2-Oxobutanoate + Ammonia (R00997, EC 3.5.99.7). Catalysed by 1-aminocyclopropane-1-carboxylate deaminase: acdS (C1703_08470).
